A KEGG organism pathway
Organism: Mesorhizobium sp. J8 (Prokaryotes > Bacteria > Alphaproteobacteria > Mesorhizobium)
Derived from the reference map by orthology, which does not show that the pathway is active here.

Reactions
* L-Aspartate => 4-Phospho-L-aspartate. ATP + L-Aspartate <=> ADP + 4-Phospho-L-aspartate (R00480, EC 2.7.2.4). Catalysed by aspartate kinase: MJ8_56540.
* Sulfate => Adenylyl sulfate. ATP + Sulfate <=> Diphosphate + Adenylyl sulfate (R00529, EC 2.7.7.4). Catalysed by bifunctional enzyme CysN/CysC: MJ8_20190; sulfate adenylyltransferase subunit 2: MJ8_20180.
* Pyruvate + L-Aspartate 4-semialdehyde => (2S,4S)-4-Hydroxy-2,3,4,5-tetrahydrodipicolinate. L-Aspartate 4-semialdehyde + Pyruvate <=> (2S,4S)-4-Hydroxy-2,3,4,5-tetrahydrodipicolinate + H2O (R10147, EC 4.3.3.7). Catalysed by 4-hydroxy-tetrahydrodipicolinate synthase: MJ8_14610, MJ8_21290, MJ8_39240.
* (2S,4S)-4-Hydroxy-2,3,4,5-tetrahydrodipicolinate => 2,3,4,5-Tetrahydrodipicolinate. 2,3,4,5-Tetrahydrodipicolinate + NAD+ + H2O <=> (2S,4S)-4-Hydroxy-2,3,4,5-tetrahydrodipicolinate + NADH + H+ (R04198, EC 1.17.1.8). Catalysed by 4-hydroxy-tetrahydrodipicolinate reductase: MJ8_00340, MJ8_23140.
* (2S,4S)-4-Hydroxy-2,3,4,5-tetrahydrodipicolinate => 2,3,4,5-Tetrahydrodipicolinate. 2,3,4,5-Tetrahydrodipicolinate + NADP+ + H2O <=> (2S,4S)-4-Hydroxy-2,3,4,5-tetrahydrodipicolinate + NADPH + H+ (R04199, EC 1.17.1.8). Catalysed by 4-hydroxy-tetrahydrodipicolinate reductase: MJ8_00340, MJ8_23140.

Other genes on the map
* MJ8_63190: aspartate-semialdehyde dehydrogenase 2 [K00133; EC 1.2.1.11]

This pathway is Monobactam biosynthesis - Mesorhizobium sp. J8.
KEGG pathway mesj00261
Class: Metabolism > Biosynthesis of other secondary metabolites
